L-valine degradation III (oxidative Stickland reaction) in an organism or community that the file does not name
Subsystem of PJ (cumbof/muODE), a genome-scale metabolic model of an organism or community that the file does not name. It holds 3 reactions and 1 gene.

- 2-Oxoglutarate + L-Leucine ⇌ L-Glutamate + 4MOP in the cytosol. L-Leucine:2-oxoglutarate aminotransferase (EC 2.6.1.42), encoded by CP102285_1_1555.
- 2-Oxoglutarate + L-Valine ⇌ L-Glutamate + 3-Methyl-2-oxobutanoate in the cytosol. L-Valine:2-oxoglutarate aminotransferase (EC 2.6.1.42), encoded by CP102285_1_1555.
- 2-Oxoglutarate + L-Isoleucine ⇌ L-Glutamate + 3MOP in the cytosol. L-Isoleucine:2-oxoglutarate aminotransferase (EC 2.6.1.42), encoded by CP102285_1_1555.